One subsystem of ViNE (diCenzo-GC/ViNE_Reconstruction), a genome-scale metabolic model of an organism or community that the file does not name: 14 reactions and 16 genes.

1. ribose-phosphate diphosphokinase
   Leave_ATP[C] + Leave_RIBOSE-5P[C] → Leave_PROTON[C] + Leave_AMP[C] + Leave_PRPP[C]  (C)
   Genes: Leave_MtrunA17Chr5R0066420 or Leave_MtrunA17Chr5g0412911 or Leave_MtrunA17Chr8g0337211 or Leave_MtrunA17Chr5g0432811

2. ribose-phosphate diphosphokinase
   Leave_ATP[H] + Leave_RIBOSE-5P[H] → Leave_PROTON[H] + Leave_AMP[H] + Leave_PRPP[H]  (H)
   Genes: Leave_MtrunA17Chr5R0066420 or Leave_MtrunA17Chr5g0412911 or Leave_MtrunA17Chr4g0054901 or Leave_MtrunA17Chr8g0337211 or Leave_MtrunA17Chr5g0432811

3. ribose-phosphate diphosphokinase
   Root_ATP[C] + Root_RIBOSE-5P[C] → Root_PROTON[C] + Root_AMP[C] + Root_PRPP[C]  (C)
   Genes: Root_MtrunA17Chr5R0066420 or Root_MtrunA17Chr5g0412911 or Root_MtrunA17Chr8g0337211 or Root_MtrunA17Chr5g0432811

4. ribose-phosphate diphosphokinase
   Root_ATP[H] + Root_RIBOSE-5P[H] → Root_PROTON[H] + Root_AMP[H] + Root_PRPP[H]  (H)
   Genes: Root_MtrunA17Chr5R0066420 or Root_MtrunA17Chr5g0412911 or Root_MtrunA17Chr4g0054901 or Root_MtrunA17Chr8g0337211 or Root_MtrunA17Chr5g0432811

5. ribose-phosphate diphosphokinase
   NoduleI_ATP[C] + NoduleI_RIBOSE-5P[C] → NoduleI_PROTON[C] + NoduleI_AMP[C] + NoduleI_PRPP[C]  (C)
   Genes: NoduleI_MtrunA17Chr5g0432811

6. ribose-phosphate diphosphokinase
   NoduleI_ATP[H] + NoduleI_RIBOSE-5P[H] → NoduleI_PROTON[H] + NoduleI_AMP[H] + NoduleI_PRPP[H]  (H)
   Genes: NoduleI_MtrunA17Chr5g0432811

7. ribose-phosphate diphosphokinase
   NoduleIId_ATP[C] + NoduleIId_RIBOSE-5P[C] → NoduleIId_PROTON[C] + NoduleIId_AMP[C] + NoduleIId_PRPP[C]  (C)
   Genes: NoduleIId_MtrunA17Chr5g0412911

8. ribose-phosphate diphosphokinase
   NoduleIId_ATP[H] + NoduleIId_RIBOSE-5P[H] → NoduleIId_PROTON[H] + NoduleIId_AMP[H] + NoduleIId_PRPP[H]  (H)
   Genes: NoduleIId_MtrunA17Chr5g0412911

9. ribose-phosphate diphosphokinase
   NoduleIIp_ATP[C] + NoduleIIp_RIBOSE-5P[C] → NoduleIIp_PROTON[C] + NoduleIIp_AMP[C] + NoduleIIp_PRPP[C]  (C)
   Genes: NoduleIIp_MtrunA17Chr5g0412911

10. ribose-phosphate diphosphokinase
   NoduleIIp_ATP[H] + NoduleIIp_RIBOSE-5P[H] → NoduleIIp_PROTON[H] + NoduleIIp_AMP[H] + NoduleIIp_PRPP[H]  (H)
   Genes: NoduleIIp_MtrunA17Chr5g0412911 or NoduleIIp_MtrunA17Chr4g0054901

11. ribose-phosphate diphosphokinase
   NoduleIZ_ATP[C] + NoduleIZ_RIBOSE-5P[C] → NoduleIZ_PROTON[C] + NoduleIZ_AMP[C] + NoduleIZ_PRPP[C]  (C)
   Genes: NoduleIZ_MtrunA17Chr5g0412911

12. ribose-phosphate diphosphokinase
   NoduleIZ_ATP[H] + NoduleIZ_RIBOSE-5P[H] → NoduleIZ_PROTON[H] + NoduleIZ_AMP[H] + NoduleIZ_PRPP[H]  (H)
   Genes: NoduleIZ_MtrunA17Chr5g0412911

13. ribose-phosphate diphosphokinase
   NoduleIII_ATP[C] + NoduleIII_RIBOSE-5P[C] → NoduleIII_PROTON[C] + NoduleIII_AMP[C] + NoduleIII_PRPP[C]  (C)
   Genes: NoduleIII_MtrunA17Chr5g0412911

14. ribose-phosphate diphosphokinase
   NoduleIII_ATP[H] + NoduleIII_RIBOSE-5P[H] → NoduleIII_PROTON[H] + NoduleIII_AMP[H] + NoduleIII_PRPP[H]  (H)
   Genes: NoduleIII_MtrunA17Chr5g0412911

Subsystem: PRPP biosynthesis I